Pantothenate and CoA biosynthesis in Lactobacillus iners DSM 13335
Subsystem of Lactobacillus iners DSM 13335 (Tjmoutinho/Lactobacillus), a genome-scale metabolic model of Lactobacillus iners DSM 13335. It holds 9 reactions and 4 genes.
The model file names no subsystems; reactions are grouped by the subsystem or pathway that their identifiers have in BiGG, VMH, KEGG or MetaCyc, so a group may be only a fragment of its pathway.

1. ATP:pantothenate 4'-phosphotransferase, EC 2.7.1.33
   ATP + PAN ⇌ ADP + H+ + 4-phosphopantothenate  (cytosol)
   Genes: 525328_._13_._peg_._884 or 525328_._13_._peg_._884

2. (R)-4'-Phosphopantothenate:L-cysteine ligase, EC 6.3.2.5
   CTP + L-Cysteine + 4-phosphopantothenate → PPi + CMP + 2 H+ + (R)-4'-Phosphopantothenoyl-L-cysteine  (cytosol)
   Genes: 525328_._13_._peg_._585

3. ATP:pantothenate 4'-phosphotransferase, EC 2.7.1.33
   ATP + N-Pantothenoylcysteine ⇌ ADP + H+ + (R)-4'-Phosphopantothenoyl-L-cysteine  (cytosol)
   Genes: 525328_._13_._peg_._884

4. N-[(R)-4'-Phosphopantothenoyl]-L-cysteine carboxy-lyase, EC 4.1.1.36
   H+ + (R)-4'-Phosphopantothenoyl-L-cysteine → CO2 + Phosphopantetheine  (cytosol)
   Genes: 525328_._13_._peg_._585 and 525328_._13_._peg_._585

5. ATP:pantetheine-4'-phosphate adenylyltransferase, EC 2.7.7.3
   ATP + Phosphopantetheine ⇌ PPi + Dephospho-CoA  (cytosol)
   Genes: 525328_._13_._peg_._296

6. ATP:dephospho-CoA 3'-phosphotransferase, EC 2.7.1.24
   ATP + Dephospho-CoA → ADP + CoA + H+  (cytosol)
   Genes: 525328_._13_._peg_._119

7. ATP:pantothenate 4'-phosphotransferase, EC 2.7.1.33, 2.7.1.34
   ATP + Pantetheine ⇌ ADP + H+ + Phosphopantetheine  (cytosol)
   Genes: 525328_._13_._peg_._884

8. [Acyl-carrier-protein] 4'-pantetheine-phosphohydrolase, EC 3.1.4.14
   2 H+ + Phosphopantetheine + apo-ACP → H2O + ACP  (cytosol)

9. (R)-4'-Phosphopantothenate:L-cysteine ligase, EC 6.3.2.5, 6.3.2.51
   ATP + L-Cysteine + 4-phosphopantothenate → PPi + AMP + 2 H+ + (R)-4'-Phosphopantothenoyl-L-cysteine  (cytosol)
   Genes: 525328_._13_._peg_._585